One subsystem of AGORA2 Stenotrophomonas maltophilia PML168, a genome-scale metabolic model of Stenotrophomonas maltophilia PML168, version 2.01: 12 reactions and 12 genes.

1. acyl-carrier protein synthase, EC 2.7.8.7
   apoprotein + Coenzyme A => acyl carrier protein + proton + adenosine 3,5-bismonophosphate(4-)  (cytosol)
   Genes: WP_019183592.1

2. ATP:Pantothenate 4-Phosphotransferase, EC 2.7.1.33
   ATP + pantetheine <=> ADP + proton + Pantetheine 4-phosphate  (cytosol)
   Genes: 1118235.3.3111_9.peg

3. Phosphopantetheine Adenylyltransferase (Ec 2.7.7.3)
   ATP + proton + Pantetheine 4-phosphate => Dephospho-CoA + Diphosphate  (cytosol)
   Genes: 1118235.3.2026_16.peg or 1118235.3.820_15.peg

4. Dephospho Coenzyme A Kinase, EC 2.7.1.24
   ATP + Dephospho-CoA => ADP + Coenzyme A + proton  (cytosol)
   Genes: 1118235.3.1521_12.peg

5. 2 dehydropantoate formaldehyde lyase 3 methyl 2 oxobutanoate forming
   2-Dehydropantoate <=> 3-methyl-2-oxobutanoate + formaldehyde  (cytosol)
   Genes: BN96_RS05840

6. 3-methyl-2-oxobutanoate hydroxymethyltransferase, EC 2.1.2.11
   3-methyl-2-oxobutanoate + Water + 5,10-Methylenetetrahydrofolate => 2-Dehydropantoate + 5,6,7,8-Tetrahydrofolate  (cytosol)
   Genes: 1118235.3.380.peg or 1118235.3.856.peg

7. 2-dehydropantoate 2-reductase, EC 1.1.1.169
   2-Dehydropantoate + proton + Nicotinamide adenine dinucleotide phosphate - reduced => Nicotinamide adenine dinucleotide phosphate + (R)-Pantoate  (cytosol)
   Genes: 1118235.3.3048.peg

8. pantothenate synthase, EC 6.3.2.1
   beta-alanine + ATP + (R)-Pantoate => AMP + proton + (R)-Pantothenate + Diphosphate  (cytosol)
   Genes: 1118235.3.855.peg

9. Pantothenate Kinase, EC 2.7.1.33
   ATP + (R)-Pantothenate => D-4-Phosphopantothenate + ADP + proton  (cytosol)
   Genes: 1118235.3.3111_9.peg

10. Phosphopantothenate-Cysteine Ligase, EC 6.3.2.-, 6.3.2.5
   D-4-Phosphopantothenate + ATP + L-cysteine => N-((R)-4-Phosphopantothenoyl)-L-cysteine + AMP + proton + Diphosphate  (cytosol)
   Genes: BN96_RS08140

11. Phosphopantothenoylcysteine Decarboxylase, EC 4.1.1.36
   N-((R)-4-Phosphopantothenoyl)-L-cysteine + proton => Carbon dioxide + Pantetheine 4-phosphate  (cytosol)
   Genes: 1118235.3.1558.peg

12. (R)-4-Phosphopantothenate:L-Cysteine Ligase Ec:6.3.2.5
   D-4-Phosphopantothenate + CTP + L-cysteine => N-((R)-4-Phosphopantothenoyl)-L-cysteine + CMP + proton + Diphosphate  (cytosol)
   Genes: 1118235.3.1558.peg

Subsystem: CoA synthesis